Porphyrin and chlorophyll metabolism in Blautia sp. CAG:237 (metagenomic species pangenome msp_0189)
Subsystem of Gut microbiome atlas model msp_0189, a genome-scale metabolic model of Blautia sp. CAG:237 (metagenomic species pangenome msp_0189). It holds 42 reactions.
The model file names no subsystems; reactions are grouped by the subsystem or pathway that their identifiers have in BiGG, VMH, KEGG or MetaCyc, so a group may be only a fragment of its pathway.

1. 5-Aminolevulinate hydro-lyase(adding 5-aminolevulinate and, EC 4.2.1.24
   2 5-Aminolevulinate → 2 H2O + H+ + Porphobilinogen  (cytosol)

2. Porphobilinogen ammonia-lyase (polymerizing), EC 2.5.1.61, 4.3.1.8
   H2O + 4 Porphobilinogen → 4 NH3 + Hydroxymethylbilane  (cytosol)

3. Hydroxymethylbilane hydro-lyase(cyclizing), EC 4.2.1.75
   Hydroxymethylbilane ⇌ H2O + UroporphyrinogenIII  (cytosol)

4. S-Adenosyl-L-methionine:uroporphyrin-III C-methyltransferase, EC 2.1.1.107
   2 S-Adenosyl-L-methionine + UroporphyrinogenIII ⇌ 2 S-Adenosyl-homocysteine + 2 H+ + Precorrin 2  (cytosol)

5. S-Adenosyl-L-methionine:precorrin-4 C20-methyltransferase, EC 2.1.1.130
   S-Adenosyl-L-methionine + H+ + Precorrin 2 ⇌ S-Adenosyl-homocysteine + Precorrin 3A  (cytosol)

6. S-Adenosyl-L-methionine:1-precorrin-6Y C5,15-methyltransferase, EC 2.1.1.132
   2 S-Adenosyl-L-methionine + Precorrin 6B ⇌ CO2 + 2 S-Adenosyl-homocysteine + 2 H+ + Precorrin 8  (cytosol)

7. S-Adenosyl-L-methionine:precorrin-3B C17-methyltransferase, EC 2.1.1.131
   S-Adenosyl-L-methionine + Precorrin 3B ⇌ S-Adenosyl-homocysteine + 2 H+ + Precorrin 4  (cytosol)

8. S-adenosyl-L-methionine:precorrin-4 C11 methyltransferase, EC 2.1.1.133
   S-Adenosyl-L-methionine + Precorrin 4 ⇌ S-Adenosyl-homocysteine + H+ + Precorrin 5  (cytosol)

9. precorrin-3B C17-methyltransferase, EC 2.1.1.131
   S-Adenosyl-L-methionine + Cobalt-precorrin 3 ⇌ S-Adenosyl-homocysteine + H+ + Cobalt-precorrin 4  (cytosol)

10. cobalt-precorrin-4 methyltransferase, EC 2.1.1.133
   S-Adenosyl-L-methionine + Cobalt-precorrin 4 ⇌ S-Adenosyl-homocysteine + Cobalt-precorrin 5  (cytosol)

11. rxn07587, EC 2.1.1.195
   S-Adenosyl-homocysteine + H+ + Cobalt-precorrin 6 → S-Adenosyl-L-methionine + Cobalt-precorrin 5B  (cytosol)

12. coproporphyrinogen-III:S-adenosyl-L-methionine, EC 1.3.99.22
   2 S-Adenosyl-L-methionine + CoproporphyrinogenIII ⇌ 2 CO2 + 2 L-Methionine + ProtoporphyrinogenIX + 2 5'-Deoxyadenosine  (cytosol)

13. S-adenosyl-L-methionine:cobalt-factor-II C20-methyltransferase, EC 2.1.1.151
   S-Adenosyl-L-methionine + Cobalt-precorrin 2 ⇌ S-Adenosyl-homocysteine + Cobalt-factor III  (cytosol)

14. rxn07586, EC 3.7.1.12
   H+ + Acetaldehyde + Cobalt-precorrin 5B → H2O + Cobalt-precorrin 5  (cytosol)

15. Precorrin 8X 11,12-methylmutase, EC 5.4.1.2
   H+ + Precorrin 8 ⇌ Hydrogenobyrinate  (cytosol)

16. rxn06887, EC 6.3.5.9
   2 H2O + 2 ATP + 2 L-Glutamine + Hydrogenobyrinate ⇌ 2 ADP + 2 Phosphate + 2 L-Glutamate + 2 H+ + Hydrogenobyrinate diamide  (cytosol)

17. adenosylcobyric acid synthase (glutamine-hydrolysing), EC 6.3.5.10
   4 H2O + 4 ATP + 4 L-Glutamine + Adenosyl cobyrinate diamide ⇌ 4 ADP + 4 Phosphate + 4 L-Glutamate + 4 H+ + Adenosylcobyric acid  (cytosol)

18. L-Glutamate:tRNA(Glu) ligase (AMP-forming), EC 6.1.1.17, 6.1.1.24
   ATP + L-Glutamate + H+ + tRNA-Glu → PPi + AMP + L-Glutamyl-tRNA-Glu  (cytosol)

19. L-glutamate-semialdehyde: NADP+, EC 1.2.1.70
   NADPH + H+ + L-Glutamyl-tRNA-Glu ⇌ NADP + L-Glutamate1-semialdehyde + tRNA-Glu  (cytosol)

20. (S)-4-Amino-5-oxopentanoate 4,5-aminomutase, EC 5.4.3.8
   5-Aminolevulinate ⇌ L-Glutamate1-semialdehyde  (cytosol)

21. rxn06979, EC 6.3.1.-
   2 H2O + 2 ATP + 2 L-Glutamine + Cobyrinate ⇌ 2 ADP + 2 Phosphate + 2 L-Glutamate + 2 H+ + Cob(II)yrinate diamide  (cytosol)

22. cob(II)yrinic acid-a,c-diamide:FMN oxidoreductase, EC 1.16.8.1
   FMNH2 + 2 Cob(II)yrinate diamide → FMN + 2 H+ + 2 Cob(I)yrinate diamide  (cytosol)

23. adenosylcobyric acid:(R)-1-aminopropan-2-yl phosphate ligase, EC 6.3.1.10
   ATP + (R)-1-Aminopropan-2-yl phosphate + Adenosylcobyric acid ⇌ ADP + Phosphate + 2 H+ + Adenosyl cobinamide phosphate  (cytosol)

24. Adenosyl cobinamide kinase, EC 2.7.1.156
   ADP + H+ + Adenosyl cobinamide phosphate → ATP + Adenosyl cobinamide  (cytosol)

25. ATP:cobinamide Cobeta-adenosyltransferase, EC 2.5.1.17
   Triphosphate + Adenosyl cobinamide → ATP + Cobinamide  (cytosol)

26. adenosylcobyric acid:(R)-1-aminopropan-2-ol ligase (ADP-forming), EC 6.3.1.10
   ADP + Phosphate + H+ + Adenosyl cobinamide → ATP + 1-Aminopropan-2-ol + Adenosylcobyric acid  (cytosol)

27. Adenosyl cobinamide phosphate guanyltransferase, EC 2.7.7.62
   GTP + H+ + Adenosyl cobinamide phosphate ⇌ PPi + Adenosylcobinamide-GDP  (cytosol)

28. Adenosylcobalamin 5'-phosphate synthase, EC 2.7.8.26
   alpha-Ribazole + Adenosylcobinamide-GDP ⇌ GMP + Calomide  (cytosol)

29. cob(I)alamin adenosyltransferase, EC 2.5.1.17
   ATP + Cbl ⇌ Calomide + Triphosphate  (cytosol)

30. ATP:cob(I)yrinic acid-a,c-diamide Cobeta-adenosyltransferase, EC 2.5.1.17
   Triphosphate + Adenosyl cobyrinate diamide → ATP + Cob(I)yrinate diamide  (cytosol)

31. rxn04413, EC 2.7.1.156
   GDP + H+ + Adenosyl cobinamide phosphate → GTP + Adenosyl cobinamide  (cytosol)

32. S-Adenosyl-L-methionine:uroporphyrin-III C-methyltransferase, EC 4.99.1.4
   2 H+ + Siroheme → Sirohydrochlorin + Fe2+  (cytosol)

33. S-Adenosyl-L-methionine:uroporphyrin-III C-methyltransferase, EC 1.3.1.76, 2.1.1.107
   NADH + H+ + Sirohydrochlorin → NAD + Precorrin 2  (cytosol)

34. Protoporphyrin ferro-lyase, EC 4.99.1.1
   Protoporphyrin + Fe2+ → Heme + 2 H+  (cytosol)

35. Mg-protoporphyrin IX magnesium-lyase, EC 6.6.1.1
   H2O + ATP + Mg + Protoporphyrin ⇌ ADP + Phosphate + 3 H+ + Mg-protoporphyrin IX  (cytosol)

36. Nicotinate-nucleotide:dimethylbenzimidazole, EC 2.4.2.21
   Nicotinate ribonucleotide + Dimethylbenzimidazole ⇌ H+ + Niacin + alpha-Ribazole 5'-phosphate  (cytosol)

37. alpha-ribazole 5-phosphate phosphatase, EC 3.1.3.73
   H2O + alpha-Ribazole 5'-phosphate → Phosphate + H+ + alpha-Ribazole  (cytosol)

38. precorrin-6Y:NADP+ oxidoreductase, EC 1.3.1.54
   NADP + Precorrin 6B ⇌ NADPH + H+ + Precorrin 6A  (cytosol)

39. sirohydrochlorin cobalt-lyase, EC 4.99.1.3
   Cobalt-precorrin 2 → 2 H+ + Co2+ + Sirohydrochlorin  (cytosol)

40. precorrin-6A reductase, EC 1.3.1.54
   NADPH + H+ + Cobalt-precorrin 6 ⇌ NADP + Cobalt-precorrin 6B  (cytosol)

41. precorrin-8X methylmutase, EC 5.4.1.2
   Cobalt-precorrin 8 ⇌ Cobyrinate  (cytosol)

42. L-threonine-O-3-phosphate carboxy-lyase, EC 4.1.1.81
   H+ + L-Threonine phosphate → CO2 + (R)-1-Aminopropan-2-yl phosphate  (cytosol)